One subsystem of blankName (bioengtaltech/eciYali5-GEM), a genome-scale metabolic model of Yarrowia lipolytica CLIB122: 10 reactions and 10 genes.

reaction | equation | compartment | EC | gene rule | PMID
CAAX farnesyltransferase | 4-hydroxybenzoate + nonaprenyl diphosphate ⇌ 2 H+_p+1 + diphosphate + nonaprenyl 4-hydroxybenzoate | cytoplasm | - | YALI0D14762g and YALI0B16126g | -
3-hexaprenyl-4,5-dihydroxybenzoate hydroxylase | 3-hexaprenyl-4-hydroxybenzoic acid + 0.5 oxygen → 3-hexaprenyl-4,5-dihydroxybenzoic acid | cytoplasm | - | - | -
4-hydroxybenzoate formation | 4-hydroxybenzoyl-CoA + H2O → 4-hydroxybenzoate + H+_p+1 + CoA | mitochondrion | - | - | -
hydroxybenzoate octaprenyltransferase | 4-hydroxybenzoate + hexaprenyl diphosphate → diphosphate + 3-hexaprenyl-4-hydroxybenzoic acid | mitochondrion | - | YALI0F05610g | -
3-hexaprenyl-4-hydroxy-5-methoxybenzoate decarboxylase | 3-hexaprenyl-4-hydroxy-5-methoxybenzoic acid + H+_p+1 → CO2 + 2-hexaprenyl-6-methoxyphenol | mitochondrion | - | - | -
2-hexaprenyl-6-methoxyphenol monooxygenase | 2-hexaprenyl-6-methoxyphenol + oxygen → H2O + 2-hexaprenyl-6-methoxy-1,4-benzoquinone | mitochondrion | - | YALI0F27247g and YALI0B15664g and YALI0A09042g and YALI0F27313g and YALI0C18205g and YALI0B15884g and YALI0E15224g | -
2-hexaprenyl-6-methoxy-1,4-benzoquinone methyltransferase | 2-hexaprenyl-6-methoxy-1,4-benzoquinone + S-adenosyl-L-methionine → H+_p+1 + 2-hexaprenyl-6-methoxy-3-methyl-1,4-benzoquinone + S-adenosyl-L-homocysteine | mitochondrion | - | YALI0F27247g and YALI0B15664g and YALI0A09042g and YALI0F27313g and YALI0C18205g and YALI0B15884g and YALI0E15224g | -
hexaprenyldihydroxybenzoate methyltransferase | H+_p+1 + S-adenosyl-L-methionine + 2-hexaprenyl-5-hydroxy-6-methoxy-3-methyl-1,4-benzoquinone → ubiquinol-6 + S-adenosyl-L-homocysteine | mitochondrion | - | YALI0F27247g and YALI0B15664g and YALI0A09042g and YALI0F27313g and YALI0C18205g and YALI0B15884g and YALI0E15224g | -
quinone oxidoreductase | H+_p+1 + NADH + 2-hexaprenyl-6-methoxy-3-methyl-1,4-benzoquinone + oxygen → H2O + NAD + 2-hexaprenyl-5-hydroxy-6-methoxy-3-methyl-1,4-benzoquinone | mitochondrion | - | YALI0F27247g and YALI0B15664g and YALI0A09042g and YALI0F27313g and YALI0C18205g and YALI0B15884g and YALI0E15224g | -
S-adenosyl-L-methionine:3-hexaprenyl-4,5-dihydroxylate O-methyltransferase | S-adenosyl-L-methionine + 3-hexaprenyl-4,5-dihydroxybenzoic acid → 3-hexaprenyl-4-hydroxy-5-methoxybenzoic acid + H+_p+1 + S-adenosyl-L-homocysteine | mitochondrion | - | YALI0F27247g and YALI0B15664g and YALI0A09042g and YALI0F27313g and YALI0C18205g and YALI0B15884g and YALI0E15224g | -

Genes: YALI0F27247g, YALI0B15664g, YALI0A09042g, YALI0F27313g, YALI0C18205g, YALI0B15884g, YALI0E15224g, YALI0D14762g, YALI0B16126g, YALI0F05610g

Subsystem: Ubiquinone and other terpenoid-quinone biosynthesis